Organism: Homo sapiens
Category: Metabolite Pathway / Metabolic

## Description
A triglyceride (TG, triacylglycerol, TAG, or triacylglyceride) is an ester derived from glycerol and three fatty acids. Triglycerides are the main constituents of body fat in humans and other animals, as well as vegetable fat. They are also present in the blood to enable the bidirectional transference of adipose fat and blood glucose from the liver, and are a major component of human skin oils. (Wikipedia) De novo biosynthesis of triglycerides is also known as the phosphatidic acid pathway, and it is mainly associated with the liver and adipose tissue. All membrane-localized enzymes are coloured dark green in the image. First, dihydroxyacetone phosphate (or glycerone phosphate) from glycolysis is used by the cytosolic enzyme glycerol-3-phosphate dehydrogenase [NAD(+)] to synthesize sn-glycerol 3-phosphate. Second, the mitochondrial outer membrane enzyme glycerol-3-phosphate acyltransferase esterifies an acyl-group to the sn-1 position of sn-glycerol 3-phosphate to form 1-acyl-sn-glycerol 3-phosphate (lysophosphatidic acid or LPA). The next three steps are localized to the endoplasmic reticulum membrane. The enzyme 1-acyl-sn-glycerol-3-phosphate acyltransferase converts LPA into phosphatidic acid (1,2-diacyl-sn-glycerol 3-phosphate) by esterifying an acyl-group to the sn-2 position of the glycerol backbone. Next, magnesium-dependent phosphatidate phosphatase catalyzes the conversion of phosphatidic acid into diacylglycerol. Last, the enzyme diacylglycerol O-acyltransferase synthesizes triacylglycerol from diacylglycerol and a fatty acyl-CoA.

## Proteins
Glycerol-3-phosphate acyltransferase 1, mitochondrial (GPAM, Q9HCL2); Glycerol-3-phosphate dehydrogenase [NAD(+)], cytoplasmic (GPD1, P21695); 1-acyl-sn-glycerol-3-phosphate acyltransferase alpha (AGPAT1, Q99943); Diacylglycerol O-acyltransferase 1 (DGAT1, O75907); Phosphatidate phosphatase LPIN1 (LPIN1, Q14693)

## Metabolites
Coenzyme A; DG(22:0/18:1(9Z)/0:0); Dihydroxyacetone phosphate; Docosanoyl-CoA; Erucoyl-CoA; Glycerol 3-phosphate; Hydrogen Ion; LPA(22:0/0:0); NAD; NADH; Oleoyl-CoA; PA(22:0/18:1(9Z)); Phosphate; TG(22:0/18:1(9Z)/22:1(13Z)); Water

## Reactions and transport
1. NADH + Dihydroxyacetone phosphate + Hydrogen Ion => NAD + Glycerol 3-phosphate; catalysed by Glycerol-3-phosphate dehydrogenase [NAD(+)], cytoplasmic (GPD1)
2. Docosanoyl-CoA + Glycerol 3-phosphate => Coenzyme A + LPA(22:0/0:0); catalysed by Glycerol-3-phosphate acyltransferase 1, mitochondrial (GPAM)
3. Oleoyl-CoA + LPA(22:0/0:0) => Coenzyme A + PA(22:0/18:1(9Z)); catalysed by 1-acyl-sn-glycerol-3-phosphate acyltransferase alpha (AGPAT1)
4. Water + PA(22:0/18:1(9Z)) => Phosphate + DG(22:0/18:1(9Z)/0:0); catalysed by Phosphatidate phosphatase LPIN1 (LPIN1)
5. DG(22:0/18:1(9Z)/0:0) + Erucoyl-CoA => Coenzyme A + TG(22:0/18:1(9Z)/22:1(13Z)); catalysed by Diacylglycerol O-acyltransferase 1 (DGAT1)

## Linked pathways
Glycolysis via Dihydroxyacetone phosphate

## References
PMID 18238778, PMID 21873652, PMID 16214399, PMID 8944226, PMID 24549054, PMID 7772607, PMID 14702039, PMID 17974005

Pathway: De Novo Triacylglycerol Biosynthesis TG(22:0/18:1(9Z)/22:1(13Z)) (SMP0019706, PW020581)